Glycerophospholipid metabolism in Yarrowia lipolytica
Subsystem of v4.1.2 (Halion1/dFBA-Y.lipo), a genome-scale metabolic model of Yarrowia lipolytica. It holds 46 reactions and 30 genes.

- CTP + H+ + phosphatidate <=> diphosphate + CDP-diacylglycerol in the mitochondrial membrane. CDP-diacylglycerol synthase (EC 2.7.7.41), encoded by YALI0E14443g. Reaction included due to bidirectional BLAST with S. cerevisiae gene, collapsed lipid metabolism
- CDP-diacylglycerol + phosphatidylglycerol => H+ + CMP + cardiolipin in the mitochondrial membrane. cardiolipin synthase (EC 2.7.8.-), encoded by YALI0F23837g. Reaction included due to bidirectional BLAST with S. cerevisiae gene, collapsed lipid metabolism
- H2O + cardiolipin => H+ + monolysocardiolipin + fatty acid in the mitochondrial membrane. CL phospholipase (EC 3.5.1.-), encoded by YALI0D17842g. PMID 22345606. Reaction included due to bidirectional BLAST with S. cerevisiae gene, collapsed lipid metabolism
- phosphatidylcholine + monolysocardiolipin <=> cardiolipin + 1-acylglycerophosphocholine in the mitochondrial membrane. MLCL:PC acyltransferase (EC 2.3.1.23), encoded by YALI0C14036g. PMID 22345606. Reaction included due to bidirectional BLAST with S. cerevisiae gene, collapsed lipid metabolism
- glycerol 3-phosphate + CDP-diacylglycerol => H+ + CMP + 3-(3-sn-phosphatidyl)-sn-glycerol 1-phosphate in the mitochondrial membrane. phosphatidylglycerolphosphate synthase (EC 2.7.8.5), encoded by YALI0E14102g. Reaction included due to bidirectional BLAST with S. cerevisiae gene, collapsed lipid metabolism
- H2O + 3-(3-sn-phosphatidyl)-sn-glycerol 1-phosphate => phosphate + phosphatidylglycerol in the mitochondrial membrane. PGP phosphatase (EC 3.1.3.27), encoded by YALI0A14157g. PMID 22345606. Reaction included due to bidirectional BLAST with S. cerevisiae gene, collapsed lipid metabolism
- H2O + phosphatidylglycerol => H+ + glycerol 3-phosphate + diglyceride in the mitochondrial membrane. PG phospholipase C (EC 3.1.4.-), encoded by YALI0F08217g. PMID 22345606. Reaction included due to bidirectional BLAST with S. cerevisiae gene, collapsed lipid metabolism
- CDP-ethanolamine + diglyceride => H+ + CMP + phosphatidylethanolamine in the endoplasmic reticulum membrane. choline/ethanolaminephosphotransferase (EC 2.7.8.1), encoded by YALI0C10989g. Reaction included due to bidirectional BLAST with S. cerevisiae gene, collapsed lipid metabolism
- S-adenosyl-L-methionine + phosphatidylethanolamine => H+ + S-adenosyl-L-homocysteine + phosphatidyl-N-methylethanolamine in the endoplasmic reticulum membrane. phosphatidylethanolamine methyltransferase (EC 2.1.1.17), encoded by YALI0E06061g or YALI0E12441g. Reaction included due to bidirectional BLAST with S. cerevisiae gene, collapsed lipid metabolism
- S-adenosyl-L-methionine + phosphatidyl-N-methylethanolamine => H+ + S-adenosyl-L-homocysteine + phosphatidyl-N,N-dimethylethanolamine in the endoplasmic reticulum membrane. phospholipid methyltransferase (EC 2.1.1.71), encoded by YALI0E12441g. Reaction included due to bidirectional BLAST with S. cerevisiae gene, collapsed lipid metabolism
- S-adenosyl-L-methionine + phosphatidyl-N,N-dimethylethanolamine => H+ + S-adenosyl-L-homocysteine + phosphatidylcholine in the endoplasmic reticulum membrane. phospholipid methyltransferase (EC 2.1.1.71), encoded by YALI0E12441g. Reaction included due to bidirectional BLAST with S. cerevisiae gene, collapsed lipid metabolism
- H2O + phosphatidylcholine => H+ + 1-acylglycerophosphocholine + fatty acid in the endoplasmic reticulum membrane. PC phospholipase B (EC 3.1.1.5), encoded by YALI0B11044g. PMID 22345606. Reaction included due to bidirectional BLAST with S. cerevisiae gene, collapsed lipid metabolism
- H2O + 1-acylglycerophosphocholine => H+ + sn-glycero-3-phosphocholine + fatty acid in the endoplasmic reticulum membrane. LPC phospholipase B (EC 3.1.1.5), encoded by YALI0B11044g. PMID 22345606. Reaction included due to bidirectional BLAST with S. cerevisiae gene, collapsed lipid metabolism
- CDP-choline + diglyceride => H+ + CMP + phosphatidylcholine in the endoplasmic reticulum membrane. cholinephosphotransferase (EC 2.7.8.2), encoded by YALI0C10989g. Reaction included due to bidirectional BLAST with S. cerevisiae gene, collapsed lipid metabolism
- ATP + ethanolamine => ADP + H+ + O-phosphoethanolamine in the cytoplasm. ethanolamine kinase (EC 2.7.1.32, 2.7.1.82), encoded by YALI0E16907g. PMID 9506987. Reaction included due to orthology with S. cerevisiae gene, added by getModelFromHomology
- CTP + H+ + O-phosphoethanolamine => CDP-ethanolamine + diphosphate in the cytoplasm. phosphoethanolamine cytidyltransferase (EC 2.7.7.14), encoded by YALI0C06303g. Reaction included due to orthology with S. cerevisiae gene, added by getModelFromHomology
- dihydroxyacetone phosphate + H+ + NADH => glycerol 3-phosphate + NAD in the cytoplasm. glycerol-3-phosphate dehydrogenase (NAD) (EC 1.1.1.8), encoded by YALI0B02948g. PMID 8196651. Reaction included due to orthology and bidirectional BLAST with S. cerevisiae gene, added by getModelFromHomology
- dihydroxyacetone phosphate + acyl-CoA => CoA + acylglycerone phosphate in the endoplasmic reticulum membrane. glycerol-3-phosphate/dihydroxyacetone phosphate acyltransferase (EC 2.3.1.42), encoded by YALI0C00209g. Reaction included due to bidirectional BLAST with S. cerevisiae gene, collapsed lipid metabolism
- dihydroxyacetone phosphate + acyl-CoA => CoA + acylglycerone phosphate in the lipid particle. glycerol-3-phosphate/dihydroxyacetone phosphate acyltransferase (EC 2.3.1.42), encoded by YALI0C00209g. Reaction included due to bidirectional BLAST with S. cerevisiae gene, collapsed lipid metabolism
- H+ + NADPH + acylglycerone phosphate <=> NADP(+) + 1-acyl-sn-glycerol 3-phosphate in the lipid particle. acyldihydroxyacetonephosphate reductase, no gene assigned. Reaction curated by previous model reconstruction (iNL895, iYL619_PCP, etc.)
- glycerol 3-phosphate + acyl-CoA => CoA + 1-acyl-sn-glycerol 3-phosphate in the endoplasmic reticulum membrane. glycerol-3-phosphate/dihydroxyacetone phosphate acyltransferase (EC 2.3.1.15), encoded by YALI0C00209g. Reaction included due to bidirectional BLAST with S. cerevisiae gene, collapsed lipid metabolism
- H2O + sn-glycero-3-phosphocholine => choline + glycerol 3-phosphate + H+ in the cytoplasm. glycerophosphodiester phosphodiesterase (glycerophosphocholine) (EC 3.1.4.46), encoded by YALI0E32791g. PMID 16141200. Reaction included due to orthology with S. cerevisiae gene, added by getModelFromHomology
- ATP + choline => ADP + choline phosphate + H+ in the cytoplasm. choline kinase (EC 2.7.1.32), encoded by YALI0E16907g. PMID 10329685. Reaction included due to orthology with S. cerevisiae gene, added by getModelFromHomology
- choline phosphate + CTP + H+ => CDP-choline + diphosphate in the cytoplasm. choline phosphate cytididyltransferase (EC 2.7.7.15), encoded by YALI0D18271g. Reaction included due to orthology and bidirectional BLAST with S. cerevisiae gene, added by getModelFromHomology
- H+ + phosphatidyl-L-serine => CO2 + phosphatidylethanolamine in the mitochondrial membrane. phosphatidylserine decarboxylase (EC 4.1.1.65), encoded by YALI0D21604g. Reaction included due to bidirectional BLAST with S. cerevisiae gene, collapsed lipid metabolism
- H+ + phosphatidyl-L-serine => CO2 + phosphatidylethanolamine in the Golgi membrane. phosphatidylserine decarboxylase (EC 4.1.1.65), encoded by YALI0D03480g. Reaction included due to bidirectional BLAST with S. cerevisiae gene, collapsed lipid metabolism
- H+ + phosphatidyl-L-serine => CO2 + phosphatidylethanolamine in the vacuolar membrane. phosphatidylserine decarboxylase (EC 4.1.1.65), encoded by YALI0D03480g. Reaction included due to bidirectional BLAST with S. cerevisiae gene, collapsed lipid metabolism
- H2O + phosphatidylcholine => choline + H+ + phosphatidate in the cell envelope. phospholipase D, encoded by YALI0E18898g. Reaction included due to bidirectional BLAST with S. cerevisiae gene, collapsed lipid metabolism
- CTP + diglyceride => H+ + CDP + phosphatidate in the endoplasmic reticulum membrane. DAG kinase (EC 2.7.1.174), encoded by YALI0F19052g. PMID 22345606. Reaction included due to bidirectional BLAST with S. cerevisiae gene, collapsed lipid metabolism
- H+ + CTP + phosphatidate <=> diphosphate + CDP-diacylglycerol in the endoplasmic reticulum membrane. CDP-diacylglycerol synthase (EC 2.7.7.41), encoded by YALI0E14443g. Reaction included due to bidirectional BLAST with S. cerevisiae gene, collapsed lipid metabolism
- myo-inositol + CDP-diacylglycerol => H+ + CMP + 1-phosphatidyl-1D-myo-inositol in the endoplasmic reticulum membrane. phosphatidylinositol synthase (EC 2.7.8.11), encoded by YALI0F20328g. Reaction included due to bidirectional BLAST with S. cerevisiae gene, collapsed lipid metabolism
- L-serine + CDP-diacylglycerol => H+ + CMP + phosphatidyl-L-serine in the endoplasmic reticulum membrane. PS synthase (EC 2.7.8.8), encoded by YALI0D08514g. Reaction included due to bidirectional BLAST with S. cerevisiae gene, collapsed lipid metabolism
- H2O + phosphatidylcholine => H+ + 1-acylglycerophosphocholine + fatty acid in the cell envelope. PC phospholipase B (EC 3.1.1.5), encoded by YALI0E16060g or YALI0D08206g or YALI0B01771g or YALI0E22462g. PMID 22345606. Reaction included due to bidirectional BLAST with S. cerevisiae gene, collapsed lipid metabolism
- H2O + 1-acylglycerophosphocholine => H+ + sn-glycero-3-phosphocholine + fatty acid in the cell envelope. LPC phospholipase B (EC 3.1.1.5), encoded by YALI0E16060g or YALI0D08206g or YALI0B01771g or YALI0E22462g. PMID 22345606. Reaction included due to bidirectional BLAST with S. cerevisiae gene, collapsed lipid metabolism
- H2O + phosphatidylethanolamine => H+ + fatty acid + 1-acylglycerophosphoethanolamine in the cell envelope. PE phospholipase B (EC 3.1.1.5), encoded by YALI0E16060g or YALI0D08206g or YALI0B01771g or YALI0E22462g. PMID 22345606. Reaction included due to bidirectional BLAST with S. cerevisiae gene, collapsed lipid metabolism
- H2O + 1-acylglycerophosphoethanolamine => H+ + sn-glycero-3-phosphoethanolamine + fatty acid in the cell envelope. LPE phospholipase B (EC 3.1.1.5), encoded by YALI0E16060g or YALI0D08206g or YALI0B01771g or YALI0E22462g. PMID 22345606. Reaction included due to bidirectional BLAST with S. cerevisiae gene, collapsed lipid metabolism
- H2O + phosphatidyl-L-serine => H+ + fatty acid + 1-acylglycerophosphoserine in the cell envelope. PS phospholipase B (EC 3.1.1.5), encoded by YALI0E16060g or YALI0D08206g or YALI0B01771g or YALI0E22462g. PMID 22345606. Reaction included due to bidirectional BLAST with S. cerevisiae gene, collapsed lipid metabolism
- H2O + 1-acylglycerophosphoserine => H+ + sn-glycero-3-phosphoserine + fatty acid in the cell envelope. LPS phospholipase B (EC 3.1.1.5), encoded by YALI0E16060g or YALI0D08206g or YALI0B01771g or YALI0E22462g. PMID 22345606. Reaction included due to bidirectional BLAST with S. cerevisiae gene, collapsed lipid metabolism
- H2O + 1-phosphatidyl-1D-myo-inositol => H+ + fatty acid + 1-acylglycerophosphoinositol in the cell envelope. PI phospholipase B (EC 3.1.1.5), encoded by YALI0E16060g or YALI0D08206g or YALI0B01771g or YALI0E22462g. PMID 22345606. Reaction included due to bidirectional BLAST with S. cerevisiae gene, collapsed lipid metabolism
- H2O + 1-acylglycerophosphoinositol => H+ + 1-(sn-glycero-3-phospho)-1D-myo-inositol + fatty acid in the cell envelope. LPI phospholipase B (EC 3.1.1.5), encoded by YALI0E16060g or YALI0D08206g or YALI0B01771g or YALI0E22462g. PMID 22345606. Reaction included due to bidirectional BLAST with S. cerevisiae gene, collapsed lipid metabolism
- H2O + 1,2-diacylglycerol 3-diphosphate => phosphate + H+ + phosphatidate in the vacuolar membrane. DGPP phosphatase (EC 3.1.3.4, 3.1.3.81), encoded by YALI0B14531g. PMID 22345606. Reaction included due to bidirectional BLAST with S. cerevisiae gene, collapsed lipid metabolism
- H2O + 1-acyl-sn-glycerol 3-phosphate => phosphate + 1-monoglyceride in the vacuolar membrane. lysoPA phosphatase, vacuolar membrane (EC 3.1.3.4, 3.1.3.81), encoded by YALI0B14531g. PMID 22345606. Reaction included due to bidirectional BLAST with S. cerevisiae gene, collapsed lipid metabolism
- H2O + phosphatidylcholine => H+ + fatty acid + 1-acylglycerophosphocholine in the lipid particle. PC phospholipase A2, lipid particle (EC 3.1.1.3), encoded by YALI0F10010g. PMID 22345606. Reaction included due to bidirectional BLAST with S. cerevisiae gene, collapsed lipid metabolism
- H2O + phosphatidylethanolamine => H+ + fatty acid + 1-acylglycerophosphoethanolamine in the lipid particle. PE phospholipase A2, lipid particle (EC 3.1.1.3), encoded by YALI0F10010g. PMID 22345606. Reaction included due to bidirectional BLAST with S. cerevisiae gene, collapsed lipid metabolism
- FAD + glycerol 3-phosphate => dihydroxyacetone phosphate + FADH2 in the mitochondrion. glycerol-3-phosphate dehydrogenase (fad) (EC 1.1.5.3), encoded by YALI0B13970g. Reaction included due to orthology and bidirectional BLAST with S. cerevisiae gene, added by getModelFromHomology
- dihydroxyacetone phosphate + H+ + NADH => glycerol 3-phosphate + NAD in the mitochondrion. glycerol-3-phosphate dehydrogenase (NAD) (EC 1.1.1.8), encoded by YALI0B02948g. Reaction included due to orthology and bidirectional BLAST with S. cerevisiae gene, added by getModelFromHomology

Genes: YALI0F23837g, YALI0E14443g, YALI0E16907g, YALI0D18271g, YALI0C10989g, YALI0B13970g, YALI0B02948g, YALI0C00209g, YALI0E32791g, YALI0E06061g, YALI0E12441g, YALI0E14102g, YALI0F20328g, YALI0D21604g, YALI0D03480g, YALI0D08514g, YALI0C06303g, YALI0E18898g, YALI0F19052g, YALI0A14157g, YALI0D17842g, YALI0C14036g, YALI0B11044g, YALI0E16060g, YALI0D08206g, YALI0B01771g, YALI0E22462g, YALI0F08217g, YALI0B14531g, YALI0F10010g